# Cardiolipin Biosynthesis CL(20:4(8Z,11Z,14Z,17Z)/20:3(8Z,11Z,14Z)/18:2(9Z,12Z)/18:2(9Z,12Z)) (SMP0095287, PW096308)

Organism: Rattus norvegicus
Category: Metabolic

## Description
Cardiolipin (CL) is an important component of the inner mitochondrial membrane where it constitutes about 20% of the total lipid composition. It is essential for the optimal function of numerous enzymes that are involved in mitochondrial energy metabolism (Wikipedia). Cardiolipin biosynthesis occurs mainly in the mitochondria, but there also exists an alternative synthesis route for CDP-diacylglycerol that takes place in the endoplasmic reticulum. This second route may supplement this pathway. All membrane-localized enzymes are coloured dark green in the image. First, dihydroxyacetone phosphate (or glycerone phosphate) from glycolysis is used by the cytosolic enzyme glycerol-3-phosphate dehydrogenase [NAD(+)] to synthesize sn-glycerol 3-phosphate. Second, the mitochondrial outer membrane enzyme glycerol-3-phosphate acyltransferase esterifies an acyl-group to the sn-1 position of sn-glycerol 3-phosphate to form 1-acyl-sn-glycerol 3-phosphate (lysophosphatidic acid or LPA). Third, the enzyme 1-acyl-sn-glycerol-3-phosphate acyltransferase converts LPA into phosphatidic acid (PA or 1,2-diacyl-sn-glycerol 3-phosphate) by esterifying an acyl-group to the sn-2 position of the glycerol backbone. PA is then transferred to the inner mitochondrial membrane to continue cardiolipin synthesis. Fourth, magnesium-dependent phosphatidate cytidylyltransferase catalyzes the conversion of PA into CDP-diacylglycerol. Fifth, CDP-diacylglycerol--glycerol-3-phosphate 3-phosphatidyltransferase synthesizes phosphatidylglycerophosphate (PGP). Sixth, phosphatidylglycerophosphatase and protein-tyrosine phosphatase dephosphorylates PGP to form phosphatidylglycerol (PG). Last, cardiolipin synthase catalyzes the synthesis of cardiolipin by transferring a phosphatidyl group from a second CDP-diacylglycerol to PG. It requires a divalent metal cation cofactor.

## Steps
1. NADH + Dihydroxyacetone phosphate + Hydrogen Ion => NAD + Glycerol 3-phosphate; enzyme: Glycerol-3-phosphate dehydrogenase [NAD(+)], cytoplasmic (Gpd1l)
2. Eicosatetraenoyl-CoA + Glycerol 3-phosphate => Coenzyme A + LPA(20:4(8Z,11Z,14Z,17Z)/0:0); enzyme: Glycerol-3-phosphate acyltransferase 2, mitochondrial (Gpat2)
3. Dihomo-gamma-Linolenoyl-CoA + LPA(20:4(8Z,11Z,14Z,17Z)/0:0) => Coenzyme A + PA(20:4(8Z,11Z,14Z,17Z)/20:3(8Z,11Z,14Z)); enzyme: 1-acylglycerol-3-phosphate O-acyltransferase 1
4. Transport: PA(20:4(8Z,11Z,14Z,17Z)/20:3(8Z,11Z,14Z)) [Mitochondrial Outer Membrane] => PA(20:4(8Z,11Z,14Z,17Z)/20:3(8Z,11Z,14Z)) [Mitochondrial Inner Membrane]
5. Cytidine triphosphate + PA(20:4(8Z,11Z,14Z,17Z)/20:3(8Z,11Z,14Z)) => CDP-DG(20:4(8Z,11Z,14Z,17Z)/20:3(8Z,11Z,14Z)) + Pyrophosphate; enzyme: Phosphatidate cytidylyltransferase (Cds2); EC 2.7.7.41
6. CDP-DG(20:4(8Z,11Z,14Z,17Z)/20:3(8Z,11Z,14Z)) + Glycerol 3-phosphate => Cytidine monophosphate + PGP(20:4(8Z,11Z,14Z,17Z)/20:3(8Z,11Z,14Z)); enzyme: CDP-diacylglycerol--glycerol-3-phosphate 3-phosphatidyltransferase (Pgs1); EC 2.7.8.5
7. Water + PGP(20:4(8Z,11Z,14Z,17Z)/20:3(8Z,11Z,14Z)) => PG(20:4(8Z,11Z,14Z,17Z)/20:3(8Z,11Z,14Z)) + Phosphate; enzyme: Phosphatidylglycerophosphatase and protein-tyrosine phosphatase 1 (Ptpmt1)
8. CDP-DG(18:2(9Z,12Z)/18:2(9Z,12Z)) + PG(20:4(8Z,11Z,14Z,17Z)/20:3(8Z,11Z,14Z)) => Cytidine monophosphate + CL(20:4(8Z,11Z,14Z,17Z)/20:3(8Z,11Z,14Z)/18:2(9Z,12Z)/18:2(9Z,12Z)); enzyme: Cardiolipin synthase (CMP-forming) (Crls1)

## Linked pathways
Glycolysis via Dihydroxyacetone phosphate

## Proteins
Phosphatidate cytidylyltransferase (Cds2, G3V8W2); Phosphatidylglycerophosphatase and protein-tyrosine phosphatase 1 (Ptpmt1, G3V7B6); CDP-diacylglycerol--glycerol-3-phosphate 3-phosphatidyltransferase (Pgs1, D4A5W8); Cardiolipin synthase (CMP-forming) (Crls1, Q5U2V5); Glycerol-3-phosphate dehydrogenase [NAD(+)] (Gpd1l, D3ZAP9); Glycerol-3-phosphate acyltransferase 2, mitochondrial (Gpat2, D3ZI76); 1-acylglycerol-3-phosphate O-acyltransferase 1

## Metabolites
CDP-DG(18:2(9Z,12Z)/18:2(9Z,12Z)); CDP-DG(20:4(8Z,11Z,14Z,17Z)/20:3(8Z,11Z,14Z)); CL(20:4(8Z,11Z,14Z,17Z)/20:3(8Z,11Z,14Z)/18:2(9Z,12Z)/18:2(9Z,12Z)); Coenzyme A; Cytidine monophosphate; Cytidine triphosphate; Dihomo-gamma-Linolenoyl-CoA; Dihydroxyacetone phosphate; Eicosatetraenoyl-CoA; Glycerol 3-phosphate; Hydrogen Ion; LPA(20:4(8Z,11Z,14Z,17Z)/0:0); NAD; NADH; PA(20:4(8Z,11Z,14Z,17Z)/20:3(8Z,11Z,14Z)); PG(20:4(8Z,11Z,14Z,17Z)/20:3(8Z,11Z,14Z)); PGP(20:4(8Z,11Z,14Z,17Z)/20:3(8Z,11Z,14Z)); Phosphate; Pyrophosphate; Water